Organism: Escherichia coli
Category: Metabolic

## Description
Phospholipids are membrane components in E. coli. The major phospholipids of E. coli are phosphatidylethanolamine, phosphatidylglycerol and cardiolipin. All phospholipids contain sn-glycerol-3-phosphate esterified with fatty acids at the sn-1 and sn-2 positions. The reaction starts from a glycerone phosphate (dihydroxyacetone phosphate) produced in glycolysis. The glycerone phosphate is transformed to a sn-glycerol 3-phosphate (glycerol 3 phosphate) by NADPH driven glycerol-3-phosphate dehydrogenase. Sn-glycerol 3-phosphate is transformed to a 1-acyl-sn-glycerol 3-phosphate(1-oleyl-2-lyso-phosphatidate , 1-palmitoylglycerol 3-phosphate , 1-stearoyl-sn-glycerol 3-phosphate). This can be achieve by a sn-glycerol-3-phosphate 1-0-acyltransferase that interacts either with a long-chain acyl-CoA or with an acyl-[acp]. The 1-acyl-sn-glycerol 3-phosphate is transformed into a 1,2-diacyl-sn-glycerol 3-phosphate through a 1-acylglycerol-3-phosphate O-acyltransferase. This compound is then converted into a CPD-diacylglycerol through a CTP (phosphatidate cytididyltransferase. CPD-diacylglycerol can be transformed either to a L-1-phosphatidylserine or a L-1-phosphatidylglycerol-phosphate through a phosphatidylserine synthase or a phosphatidylglycerophosphate synthase respectively. The L-1-phosphatidylserine transforms into L-1-phosphatidylethanolamine through a phosphatidylserine decarboxylase, o the other hand L-1-phosphatidylglycerol-phosphate gets transformed into a L-1-phosphatidyl-glycerol through a phosphatidylglycerophosphatase. These 2 products combines produce a cardiolipin and a ethanolamine. The L-1 phosphatidyl-glycerol can also interact with cardiolipin synthase resulting in a glycerol and a cardiolipin.

## References
PMID 26443744

Pathway: Phospholipid Biosynthesis CL(14:1(9Z)/18:0/18:0/18:0) (PW760529)